Generated from BioCyc Pathway/Genome Database (bernardnguyen/RetSynth): PWY-7817, PWY0-1319, PWY4FS-7, PWY-5981, PWY-5667, PHOSLIPSYN2-PWY, PHOSLIPSYN-PWY, PWY4FS-8
Organism: an organism or community that the file does not name
6 reactions and 6 genes.

reaction | equation | compartment | EC | gene rule | PMID
CDPDIGLYSYN-RXN-CTP/CPD0-1425/PROTON//CPD-18388/PPI.36. | CTP + dimyristoyl phosphatidate + H+ -> CDP-1,2-dimyristoylglycerol + diphosphate | CCO-CYTOSOL | 2.7.7.41 | (b0175) or (SAV1261) or (HS02232) or (HS08895) or (AT5G04490) or (AT1G62430) or () | -
CDPDIGLYSYN-RXN-CTP/CPD0-1423/PROTON//CPD-12814/PPI.36. | CTP + 1-stearoyl-2-stearoyl-sn-glycerol 3-phosphate + H+ -> CDP-1,2-dioctadecanoylglycerol + diphosphate | CCO-CYTOSOL | 2.7.7.41 | (b0175) or (SAV1261) or (HS02232) or (HS08895) or (AT5G04490) or (AT1G62430) or () | -
CDPDIGLYSYN-RXN-CTP/CPD-18390/PROTON//CPD-18391/PPI.36. | CTP + 1-palmitoyl-2-myristoyl phosphatidate + H+ -> CDP-1-palmitoyl-2-myristoylglycerol + diphosphate | CCO-CYTOSOL | 2.7.7.41 | (b0175) or (SAV1261) or (HS02232) or (HS08895) or (AT5G04490) or (AT1G62430) or () | -
CDPDIGLYSYN-RXN-CTP/CPD0-1422/PROTON//CPD-12815/PPI.36. | CTP + dipalmitoyl phosphatidate + H+ -> CDP-1,2-dipalmitoylglycerol + diphosphate | CCO-CYTOSOL | 2.7.7.41 | (b0175) or (SAV1261) or (HS02232) or (HS08895) or (AT5G04490) or (AT1G62430) or () | -
CDPDIGLYSYN-RXN-CTP/CPD-18380/PROTON//CPD-18387/PPI.36. | CTP + 1-myristoyl-2-palmitoleoyl phosphatidate + H+ -> CDP-1-myristoyl-2-palmitoleoylglycerol + diphosphate | CCO-CYTOSOL | 2.7.7.41 | (b0175) or (SAV1261) or (HS02232) or (HS08895) or (AT5G04490) or (AT1G62430) or () | -
CDPDIGLYSYN-RXN-CTP/CPD-18350/PROTON//CPD-18358/PPI.36. | CTP + 1-palmitoyl-2-palmitoleoyl phosphatidate + H+ -> CDP-1-palmitoyl-2-palmitoleoylglycerol + diphosphate | CCO-CYTOSOL | 2.7.7.41 | (b0175) or (SAV1261) or (HS02232) or (HS08895) or (AT5G04490) or (AT1G62430) or () | -